Porphyrin and chlorophyll metabolism in Companilactobacillus tucceti
Subsystem of Lactobacillus tucceti DSM 20183 (Tjmoutinho/Lactobacillus), a genome-scale metabolic model of Companilactobacillus tucceti. It holds 15 reactions and 2 genes.
The model file names no subsystems; reactions are grouped by the subsystem or pathway that their identifiers have in BiGG, VMH, KEGG or MetaCyc, so a group may be only a fragment of its pathway.

reaction | equation | compartment | EC | gene rule | PMID
cobyrinate:L-glutamine amido-ligase (ADP-forming) | 2 H2O + 2 ATP + 2 L-Glutamine + Cobyrinate <-> 2 ADP + 2 Phosphate + 2 L-Glutamate + 2 H+ + Cob(II)yrinate diamide | cytosol | 6.3.5.11 | 1423811_._3_._peg_._1040 | -
L-Glutamate:tRNA(Glu) ligase (AMP-forming) | ATP + L-Glutamate + tRNA-Glu -> PPi + AMP + H+ + L-Glutamyl-tRNA-Glu | cytosol | 6.1.1.17, 6.1.1.24 | 1423811_._3_._peg_._427 | -
Nicotinate-nucleotide:dimethylbenzimidazole phospho-D-ribosyltransferase | Nicotinate ribonucleotide + Dimethylbenzimidazole -> H+ + Niacin + alpha-Ribazole 5'-phosphate | cytosol | 2.4.2.21 | - | -
alpha-ribazole 5-phosphate phosphatase | H2O + alpha-Ribazole 5'-phosphate -> Phosphate + alpha-Ribazole | cytosol | 3.1.3.73 | - | -
Adenosylcobalamin 5'-phosphate synthase | alpha-Ribazole + Adenosylcobinamide-GDP -> H+ + GMP + Calomide | cytosol | 2.7.8.26 | - | -
protoheme ferro-lyase (protoporphyrin-forming) | Heme + 2 H+ -> Protoporphyrin + Fe2+ | cytosol | 4.99.1.1 | - | -
Protoporphyrinogen-IX:oxygen oxidoreductase | 6 H2O + 2 Protoporphyrin -> 3 O2 + 2 ProtoporphyrinogenIX | cytosol | 1.3.3.4 | - | -
Coproporphyrinogen:oxygen oxidoreductase(decarboxylating) | 2 H2O + 2 CO2 + ProtoporphyrinogenIX -> O2 + 2 H+ + CoproporphyrinogenIII | cytosol | 1.3.3.3 | - | -
Uroporphyrinogen-III carboxy-lyase | 4 CO2 + CoproporphyrinogenIII -> 4 H+ + UroporphyrinogenIII | cytosol | 4.1.1.37 | - | -
S-Adenosyl-L-methionine:uroporphyrin-III C-methyltransferase | 2 S-Adenosyl-L-methionine + UroporphyrinogenIII -> 2 S-Adenosyl-homocysteine + H+ + Precorrin 2 | cytosol | 2.1.1.107 | - | -
S-Adenosyl-L-methionine:uroporphyrin-III C-methyltransferase | NAD + Precorrin 2 -> NADH + 2 H+ + Sirohydrochlorin | cytosol | 1.3.1.76 | - | -
S-Adenosyl-L-methionine:uroporphyrin-III C-methyltransferase | Sirohydrochlorin + Fe2+ -> 2 H+ + Siroheme | cytosol | 4.99.1.4 | - | -
ATP:cobinamide Cobeta-adenosyltransferase | ATP + H+ + Cobinamide -> Triphosphate + Adenosyl cobinamide | cytosol | 2.5.1.17 | - | -
Adenosyl cobinamide kinase | ATP + Adenosyl cobinamide -> ADP + H+ + Adenosyl cobinamide phosphate | cytosol | 2.7.1.156 | - | -
Adenosyl cobinamide phosphate guanyltransferase | GTP + Adenosyl cobinamide phosphate -> PPi + H+ + Adenosylcobinamide-GDP | cytosol | 2.7.7.62 | - | -